SRR22360817_bin.20 (ParkinsonLab/Chicken_microbiome): genome-scale metabolic model of an organism or community that the file does not name
File Caccenecus_sp944358135_corn_gapFilled_adapted.xml in the GitHub repository ParkinsonLab/Chicken_microbiome.
SRR22360817_bin.20_corn_absorbed_2fibre_gapFilled

The model has 722 reactions, 773 metabolites and 86 genes. Metabolites by compartment: cytosol 673, extracellular space 100.

Subsystems (reactions, genes):
- Reactions with no subsystem: 330, 9
- Exchange and demand reactions: 102, 0
- octane oxidation: 56, 3
- palmitate biosynthesis II (type II fatty acid synthase): 34, 2
- stearate biosynthesis II (bacteria and plants): 34, 2
- PWY-8279: 34, 2
- stearate biosynthesis IV: 34, 2
- oleate beta-oxidation: 33, 1
- long-chain fatty acid activation: 33, 1
- wax esters biosynthesis II: 33, 1
- long chain fatty acid ester synthesis (engineered): 33, 1
- fatty acid salvage: 33, 1
- L-tryptophan degradation V (side chain pathway): 30, 3
- methylglyoxal degradation III: 26, 1
- ethanol degradation II: 24, 3
- aromatic biogenic amine degradation (bacteria): 24, 2
- hypotaurine degradation: 23, 2
- limonene degradation IV (anaerobic): 23, 2
- tRNA charging: 15, 15
- PEPTIDOGLYCANSYN-PWY2: 14, 11
- heterolactic fermentation: 13, 5
- Bifidobacterium shunt: 13, 5
- BIFIDOSHUNT2: 13, 5
- L-methionine biosynthesis I: 12, 3
- glycolysis III (from glucose): 11, 3
- glycolysis I (from glucose 6-phosphate): 11, 3
- glycolysis II (from fructose 6-phosphate): 11, 3
- Entner-Doudoroff pathway III (semi-phosphorylative): 10, 2
- UDP-N-acetylmuramoyl-pentapeptide biosynthesis I (meso-diaminopimelate containing): 10, 9
- UDP-N-acetylmuramoyl-pentapeptide biosynthesis II (lysine-containing): 9, 8
- di-trans,poly-cis-undecaprenyl phosphate biosynthesis: 9, 2
- UDP-N-acetylmuramoyl-pentapeptide biosynthesis III (meso-diaminopimelate containing): 8, 7
- iso-bile acids biosynthesis I: 8, 2
- bile acids 3-O-epimerization: 8, 2
- L-arginine degradation I (arginase pathway): 6, 1
- L-proline degradation I: 6, 1
- ethylene biosynthesis II (microbes): 6, 1
- L-cysteine biosynthesis III (from L-homocysteine): 6, 1
- N10-formyl-tetrahydrofolate biosynthesis: 6, 3
- mandelate degradation I: 6, 2
- 1,3-dimethylbenzene degradation to 3-methylbenzoate: 6, 2
- 1,4-dimethylbenzene degradation to 4-methylbenzoate: 6, 2
- 3-chlorotoluene degradation II: 6, 2
- D-phenylglycine degradation: 6, 2
- toluene degradation to benzoate: 6, 2
- pyrimidine deoxyribonucleotides de novo biosynthesis II: 6, 2
- Dummy subsystem: 6, 2
- purine nucleobases degradation II (anaerobic): 5, 3
- dTDP-L-rhamnose biosynthesis: 5, 1
- glucose and glucose-1-phosphate degradation: 5, 1
- glycogen degradation I: 5, 1
- glycogen biosynthesis I (from ADP-D-Glucose): 5, 1
- sucrose degradation II (sucrose synthase): 5, 1
- sucrose degradation IV (sucrose phosphorylase): 5, 1
- GDP-glucose biosynthesis: 5, 1
- streptomycin biosynthesis: 5, 1
- glycogen degradation II: 5, 1
- starch biosynthesis: 5, 1
- D-galactose degradation I (Leloir pathway): 5, 1
- UDP-alpha-D-glucose biosynthesis I: 5, 1
- glycogen biosynthesis III (from alpha-maltose 1-phosphate): 5, 1
- glucosylglycerol biosynthesis: 5, 1
- CDP-6-deoxy-D-gulose biosynthesis: 5, 1
- 4-nitrotoluene degradation I: 5, 2
- p-cymene degradation to p-cumate: 5, 2
- (-)-dehydrodiconiferyl alcohol degradation: 5, 2
- peptidoglycan maturation (meso-diaminopimelate containing): 5, 4
- L-methionine degradation II: 4, 1
- dimethyl sulfide biosynthesis from methionine: 4, 1
- formaldehyde assimilation I (serine pathway): 4, 2
- peptidoglycan recycling I: 4, 3
- 4-aminobutanoate degradation III: 4, 1
- L-lysine degradation I: 4, 1
- L-lysine degradation X: 4, 1
- folate transformations I: 4, 2
- purine ribonucleosides degradation: 4, 2
- bile acid 7alpha-dehydroxylation: 4, 1
- bile acid 7beta-dehydroxylation: 4, 1
- BAI-PWY: 4, 1
- adenosine deoxyribonucleotides de novo biosynthesis II: 4, 1
- guanosine deoxyribonucleotides de novo biosynthesis II: 4, 1
- pyruvate fermentation to ethanol I: 3, 2
- (S)-lactate fermentation to propanoate, acetate and hydrogen: 3, 2
- L-asparagine biosynthesis I: 3, 2
- L-asparagine biosynthesis III (tRNA-dependent): 3, 3
- reductive glycine pathway of autotrophic CO2 fixation: 3, 2
- ppGpp biosynthesis: 3, 1
- L-homocysteine biosynthesis: 3, 1
- S-methyl-5-thio-alpha-D-ribose 1-phosphate degradation II: 3, 1
- S-methyl-5-thio-alpha-D-ribose 1-phosphate degradation III: 3, 1
- gluconeogenesis I: 3, 2
- CMP-legionaminate biosynthesis I: 3, 2
- UDP-N-acetyl-D-glucosamine biosynthesis I: 3, 2
- putrescine degradation I: 3, 1
- putrescine degradation IV: 3, 1
- putrescine degradation V: 3, 1
- m-cresol degradation: 3, 1
- 2,5-xylenol and 3,5-xylenol degradation: 3, 1
- L-ascorbate biosynthesis VI (engineered pathway): 3, 1
- thioredoxin pathway: 3, 1
- (aminomethyl)phosphonate degradation: 2, 1
- glyphosate degradation III: 2, 1
- SO4ASSIM-PWY2: 2, 1
- L-lactaldehyde degradation (aerobic): 2, 1
- lactate biosynthesis (archaea): 2, 1
- L-rhamnose degradation II: 2, 1
- reductive monocarboxylic acid cycle: 2, 1
- glutaminyl-tRNAgln biosynthesis via transamidation: 2, 3
- acetylene degradation: 2, 2
- purine nucleobases degradation I (anaerobic): 2, 2
- ethanolamine utilization: 2, 2
- 1,2-dichloroethane degradation: 2, 1
- L-carnitine degradation III: 2, 1
- 4-hydroxyphenylacetate degradation: 2, 1
- S-(6-hydroxy-4-methylhexan-4-yl)-L-cysteinylglycine degradation: 2, 1
- glycine biosynthesis I: 2, 1
- folate polyglutamylation: 2, 1
- glycine betaine degradation I: 2, 1
- glycine betaine degradation III: 2, 1
- photorespiration II: 2, 1
- (S)-propane-1,2-diol degradation: 2, 2
- 2'-deoxy-alpha-D-ribose 1-phosphate degradation: 2, 1
- pyrimidine ribonucleosides salvage II: 2, 1
- pyrimidine ribonucleosides salvage III: 2, 1
- reductive acetyl coenzyme A pathway I (homoacetogenic bacteria): 2, 1
- formate assimilation into 5,10-methylenetetrahydrofolate: 2, 1
- formaldehyde oxidation VII (THF pathway): 2, 1
- LWP-GS: 2, 1
- 4-hydroxymandelate degradation: 2, 1
- D-arabinose degradation I: 2, 1
- ethylene glycol degradation: 2, 1
- 2-deoxy-D-glucose 6-phosphate degradation: 2, 1
- adenine and adenosine salvage III: 2, 1
- adenine and adenosine salvage V: 2, 1
- purine deoxyribonucleosides degradation I: 2, 1
- adenosine nucleotides degradation II: 2, 1
- pyrimidine deoxyribonucleotides de novo biosynthesis I: 2, 1
- pyrimidine deoxyribonucleosides salvage: 2, 1
- pyrimidine deoxyribonucleotides biosynthesis from CTP: 2, 1
- glycine betaine biosynthesis I (Gram-negative bacteria): 2, 1
- choline degradation I: 2, 1
- glycine betaine biosynthesis II (Gram-positive bacteria): 2, 1
- 1,2-propanediol biosynthesis from lactate (engineered): 2, 1
- 4-nitrotoluene degradation II: 2, 1
- 4-chloronitrobenzene degradation: 2, 1
- 2-amino-3-carboxymuconate semialdehyde degradation to 2-hydroxypentadienoate: 2, 1
- 2-aminophenol degradation: 2, 1
- 4-coumarate degradation (anaerobic): 2, 1
- vanillin and vanillate degradation I: 2, 1
- vanillin and vanillate degradation II: 2, 1
- pinoresinol degradation: 2, 1
- 4-coumarate degradation (aerobic): 2, 1
- trans-caffeate degradation (aerobic): 2, 1
- arsenate detoxification I: 2, 3
- iso-bile acids biosynthesis II: 2, 1
- L-alanine biosynthesis III: 2, 2
- molybdopterin biosynthesis: 2, 2
- thiazole component of thiamine diphosphate biosynthesis II: 2, 2
- thiazole component of thiamine diphosphate biosynthesis I: 2, 2
- [2Fe-2S] iron-sulfur cluster biosynthesis: 2, 2
- tRNA-uridine 2-thiolation and selenation (bacteria): 2, 2
- bis(guanylyl molybdopterin) cofactor sulfurylation: 2, 2
- cytidylyl molybdenum cofactor sulfurylation: 2, 2
- THIAZOLE-SYN-GS1: 2, 2
- methylglyoxal degradation VII: 1, 1
- ammonia assimilation cycle III: 1, 2
- L-arginine biosynthesis II (acetyl cycle): 1, 2
- L-glutamine degradation I: 1, 2
- L-glutamate biosynthesis I: 1, 2
- L-arginine biosynthesis III (via N-acetyl-L-citrulline): 1, 2
- UMP biosynthesis I: 1, 2
- L-arginine biosynthesis IV (archaebacteria): 1, 2
- UMP biosynthesis II: 1, 2
- UMP biosynthesis III: 1, 2
- trans-4-hydroxy-L-proline degradation II: 1, 1
- L-arabinose degradation III: 1, 1
- D-galacturonate degradation II: 1, 1
- D-galactarate degradation II: 1, 1
- D-glucarate degradation II: 1, 1
- D-glucuronate degradation II: 1, 1
- L-lyxonate degradation: 1, 1
- D-xylose degradation V: 1, 1
- L-lysine fermentation to acetate and butanoate: 1, 1
- gallate degradation III (anaerobic): 1, 1
- acetate and ATP formation from acetyl-CoA I: 1, 1
- pyruvate fermentation to acetate II: 1, 1
- glycine degradation (Stickland reaction): 1, 1
- lactate fermentation to acetate, CO2 and hydrogen (Desulfovibrionales): 1, 1
- glycine biosynthesis III: 1, 1
- L-alanine degradation I: 1, 1
- ansatrienin biosynthesis: 1, 1
- PWY-8072: 1, 1
- L-asparagine biosynthesis II: 1, 2
- 4-aminobutanoate degradation I: 1, 1
- N-methylpyrrolidone degradation: 1, 1
- TCA cycle IV (2-oxoglutarate decarboxylase): 1, 1
- nicotine degradation I (pyridine pathway): 1, 1
- 4-aminobutanoate degradation II: 1, 1
- nicotine degradation II (pyrrolidine pathway): 1, 1
- ethanol degradation I: 1, 1
- L-valine degradation II: 1, 1
- pyruvate fermentation to ethanol II: 1, 1
- pyruvate fermentation to ethanol III: 1, 1
- 3-methylbutanol biosynthesis (engineered): 1, 1
- pyruvate fermentation to isobutanol (engineered): 1, 1
- butanol and isobutanol biosynthesis (engineered): 1, 1
- pyruvate fermentation to butanol I: 1, 1
- ethylene glycol biosynthesis (engineered): 1, 1
- erythritol biosynthesis I: 1, 1
- Calvin-Benson-Bassham cycle: 1, 1
- 4-oxopentanoate degradation: 1, 1
- UDP-beta-L-arabinose biosynthesis I (from UDP-alpha-D-xylose): 1, 1
- 4-deoxy-L-threo-hex-4-enopyranuronate degradation: 1, 1
- 3,6-anhydro-alpha-L-galactopyranose degradation: 1, 1
- tetrahydrofolate salvage from 5,10-methenyltetrahydrofolate: 1, 1
- GDP-mannose biosynthesis: 1, 1
- beta-(1,4)-mannan degradation: 1, 1
- beta-1,4-D-mannosyl-N-acetyl-D-glucosamine degradation: 1, 1
- pyridoxal 5'-phosphate biosynthesis I: 1, 1
- mevalonate pathway II (archaea): 1, 1
- isoprene biosynthesis II (engineered): 1, 1
- mevalonate pathway I: 1, 1
- pyruvate fermentation to (S)-acetoin: 1, 1
- L-lysine degradation IV: 1, 1
- phenylethylamine degradation I: 1, 1
- L-phenylalanine degradation II (anaerobic): 1, 1
- phenylethylamine degradation II: 1, 1
- styrene degradation: 1, 1
- phenylethanol degradation: 1, 1
- TYR-DEG-4HPAC: 1, 1
- L-lysine biosynthesis I: 1, 1
- L-lysine biosynthesis II: 1, 1
- L-lysine biosynthesis VI: 1, 1
- catechol degradation to 2-hydroxypentadienoate II: 1, 1
- protocatechuate degradation III (para-cleavage pathway): 1, 1
- 4-amino-3-hydroxybenzoate degradation: 1, 1
- 2,3-dihydroxybenzoate degradation: 1, 1
- L-arginine degradation VIII (arginine oxidase pathway): 1, 1
- L-arginine degradation IX (arginine:pyruvate transaminase pathway): 1, 1
- L-threonine degradation I: 1, 1
- protocatechuate degradation I (meta-cleavage pathway): 1, 1
- proline to cytochrome bo oxidase electron transfer: 1, 1
- (5R)-carbapenem carboxylate biosynthesis: 1, 1
- cyclohexanol degradation: 1, 1
- nylon-6 oligomer degradation: 1, 1
- 4-nitrophenol degradation I: 1, 1
- 4-hydroxyacetophenone degradation: 1, 1
- sulfoacetaldehyde degradation II: 1, 1
- fluoroacetate and fluorothreonine biosynthesis: 1, 1
- PI-ABC-TRANS: 1, 1
- molybdenum cofactor biosynthesis: 1, 2
- arsenate detoxification III (mycothiol): 1, 2
- arsenate detoxification II: 1, 2
- roxarsone degradation I: 1, 2
- L-cysteine biosynthesis I: 1, 1
- L-selenocysteine biosynthesis I (bacteria): 1, 1
- queuosine biosynthesis: 1, 1
- queuosine biosynthesis III (queuosine salvage): 1, 1
- acyl-[acyl-carrier protein] thioesterase pathway: 1, 1
- palmitoleate biosynthesis II (plants and bacteria): 1, 1
- cis-vaccenate biosynthesis: 1, 1
- palmitate biosynthesis I (type I fatty acid synthase): 1, 1
- palmitoleate biosynthesis I (from (5Z)-dodec-5-enoate): 1, 1
- bacterial bioluminescence: 1, 1
- mycobacterial sulfolipid biosynthesis: 1, 1
- anteiso-branched-chain fatty acid biosynthesis: 1, 1
- odd iso-branched-chain fatty acid biosynthesis: 1, 1
- even iso-branched-chain fatty acid biosynthesis: 1, 1
- tetrapyrrole biosynthesis I (from glutamate): 1, 1
- enterobacterial common antigen biosynthesis: 1, 1
- H. pylori 26695 O-antigen biosynthesis: 1, 1
- Escherichia coli serotype O:86 O antigen biosynthesis: 1, 1
- Escherichia coli serotype O:104 O antigen biosynthesis: 1, 1
- poly(ribitol phosphate) wall teichoic acid biosynthesis I (B. subtilis): 1, 1
- poly(ribitol phosphate) wall teichoic acid biosynthesis II (S. aureus): 1, 1
- poly(3-O-beta-D-glucopyranosyl-N-acetylgalactosamine 1-phosphate) wall teichoic acid biosynthesis: 1, 1
- Escherichia coli serotype O:9a O antigen biosynthesis: 1, 1
- Salmonella enterica serotype O:54 O antigen biosynthesis: 1, 1
- Escherichia coli serotype O:77/Salmonella enterica serotype O:6,14 O antigen biosynthesis: 1, 1
- Salmonella enterica serotype O:18 O antigen biosynthesis: 1, 1
- Escherichia coli serotype O:85/Salmonella enterica serotype O:17 O antigen biosynthesis: 1, 1
- Salmonella enterica serotype O:6,7 O antigen biosynthesis: 1, 1
- Escherichia coli serotype O:15 O antigen biosynthesis: 1, 1
- Escherichia coli serotype O:7 O antigen biosynthesis: 1, 1
- Escherichia coli serotype O:8 O antigen biosynthesis: 1, 1
- Escherichia coli serotype O:55/Salmonella enterica serotype O:50 O antigen biosynthesis: 1, 1
- Escherichia coli serotype O:56 O antigen biosynthesis: 1, 1
- Escherichia coli serotype O:107 O antigen biosynthesis: 1, 1
- Escherichia coli serotype O:117 O antigen biosynthesis: 1, 1
- Escherichia coli serotype O:111/Salmonella enterica serotype O:35 O antigen biosynthesis: 1, 1
- Escherichia coli serotype O:128 O antigen biosynthesis: 1, 1
- Escherichia coli serotype O:157/Salmonella enterica serotype O:30 O antigen biosynthesis: 1, 1
- Escherichia coli serotype O:152 O antigen biosynthesis: 1, 1
- Salmonella enterica serotype O:13 O antigen biosynthesis: 1, 1
- Escherichia coli serotype O:127 O antigen biosynthesis: 1, 1
- Shigella boydii serotype 6 O antigen biosynthesis: 1, 1
- Escherichia coli serotype O:169 O antigen biosynthesis: 1, 1
- Escherichia coli serotype O:183/Shigella boydii serotype O:10 O antigen biosynthesis: 1, 1
- Escherichia coli serotype O:21/Salmonella enterica serotype O:38 O antigen biosynthesis: 1, 1
- Salmonella enterica serotype O:39 O antigen biosynthesis: 1, 1
- Escherichia coli serotype O:1B/Salmonella enterica serotype O:42 O antigen biosynthesis: 1, 1
- Escherichia coli serotype O:71/Salmonella enterica serotype O:28ac O antigen biosynthesis: 1, 1
- Escherichia coli serotype O:51/Salmonella enterica serotype O:57 O antigen biosynthesis: 1, 1
- Escherichia coli serotype O:177 O antigen biosynthesis: 1, 1
- Escherichia coli serotype O:9 O antigen biosynthesis: 1, 1
- Escherichia coli serotype O:2 O antigen biosynthesis: 1, 1
- Escherichia coli serotype O:50 O antigen biosynthesis: 1, 1
- Escherichia coli serotype O:149/Shigella boydii serotype O1 O antigen biosynthesis: 1, 1
- Escherichia coli serotype O:52 O antigen biosynthesis: 1, 1
- Escherichia coli serotype O:49 O antigen biosynthesis: 1, 1
- poly(glycerol phosphate) wall teichoic acid biosynthesis: 1, 1

Biomass reaction Bacterial Gram-positive biomass reaction: 36.5026 H2O + 41.3099 ATP + 0.00516549 NAD + 0.00516549 CoA + 0.302882 L-Glutamate + 0.302882 L-Glutamine + 0.00516549 NADP + 0.31049 L-Alanine + 0.475007 Glycine + 0.0652348 GTP + 0.172125 L-Aspartate + 0.172125 L-Asparagine + 0.0401911 CTP + 0.131709 L-Methionine + 0.0434226 UTP + 0.0660921 L-Cysteine + 0.25153 L-Serine + 0.00516549 Tetrahydrofolate + 0.0142772 dATP + 0.00516549 10-Formyltetrahydrofolate + 0.02779 dGTP + 0.00189231 Bactoprenyl diphosphate + 0.00516549 Heme + 0.00729432 Mn2+ + 0.00729432 Zn2+ + 0.00729432 Co2+ + 0.00729432 fe3 + 0.00729432 Ca2+ + 0.00729432 Cu2+ + 0.00729432 Fe2+ + 0.00516549 GSH + 0.128856 L-Tyrosine + 0.0950965 L-Histidine + 0.313819 L-Isoleucine + 0.186865 L-Proline + 0.21682 L-Threonine + 0.0632392 L-Tryptophan + 0.357087 L-Valine + 0.00516549 ACP + 0.00729432 K+ + 0.375631 L-Lysine + 0.00729432 Mg + 0.02779 dCTP + 0.0142772 TTP + 0.224428 L-Arginine + 0.403209 L-Leucine + 0.204458 L-Phenylalanine + 0.00729432 Sulfate + 0.00729432 Cl- + 0.00516549 S-Adenosyl-L-methionine + 0.00516549 FAD + 0.00516549 TPP + 0.00516549 Putrescine + 0.00516549 Spermidine + 0.00516549 5-Methyltetrahydrofolate + 0.00516549 Pyridoxal phosphate + 0.00516549 Riboflavin + 0.00516549 Calomide + 0.00516549 Siroheme + 0.00868944 Phosphatidylglycerol dioctadecanoyl + 0.00868944 Stearoylcardiolipin (B. subtilis) + 0.00868944 Diisoheptadecanoylphosphatidylglycerol + 0.00868944 Isoheptadecanoylcardiolipin (B. subtilis) + 0.00868944 Dianteisoheptadecanoylphosphatidylglycerol + 0.00868944 Anteisoheptadecanoylcardiolipin (B. subtilis) + 0.00868944 phosphatidylethanolamine dioctadecanoyl + 0.00868944 Dianteisoheptadecanoylphosphatidylethanolamine + 0.00868944 Diisoheptadecanoylphosphatidylethanolamine + 0.00189231 tcam + 0.00189231 Peptidoglycan polymer (n subunits) + 0.00189231 glycerol teichoic acid (n=45), linked, unsubstituted + 0.00189231 glycerol teichoic acid (n=45), linked, D-ala substituted + 0.00189231 glycerol teichoic acid (n=45), linked, glucose substituted + 0.00189231 Stearoyllipoteichoic acid (n=24), linked, unsubstituted + 0.00189231 Isoheptadecanoyllipoteichoic acid (n=24), linked, unsubstituted + 0.00189231 Anteisoheptadecanoyllipoteichoic acid (n=24), linked, unsubstituted + 0.00189231 Stearoyllipoteichoic acid (n=24), linked, glucose substituted + 0.00189231 Isoheptadecanoyllipoteichoic acid (n=24), linked, glucose substituted + 0.00189231 Anteisoheptadecanoyllipoteichoic acid (n=24), linked, glucose substituted + 0.00189231 Stearoyllipoteichoic acid (n=24), linked, N-acetyl-D-glucosamine + 0.00189231 Isoheptadecanoyllipoteichoic acid (n=24), linked, N-acetyl-D-glucosamine + 0.00189231 Anteisoheptadecanoyllipoteichoic acid (n=24), linked, N-acetyl-D-glucosamine + 0.00189231 Stearoyllipoteichoic acid (n=24), linked, D-alanine substituted + 0.00189231 Isoheptadecanoyllipoteichoic acid (n=24), linked, D-alanine substituted + 0.00189231 Anteisoheptadecanoyllipoteichoic acid (n=24), linked, D-alanine substituted => 0.285898 PPi + 41.2497 Phosphate + 41.257 H+ + 41.257 ADP + 0.00516549 apo-ACP + 0.00516549 Dimethylbenzimidazole + 0.00516549 Cobinamide + 0.00756924 Peptidoglycan polymer (n-1 subunits) + Biomass